# Triacylglycerol Degradation TG(20:0/18:1(11Z)/18:3(9Z,12Z,15Z)) (SMP0013515, PW014379)

Organism: Arabidopsis thaliana
Category: Metabolic

## Reactions
1. Water + TG(20:0/18:1(11Z)/18:3(9Z,12Z,15Z)) => Alpha-Linolenic acid + Hydrogen Ion + DG(20:0/18:1(11Z)/0:0); catalyst: triacylglycerol lipase (SDP1); EC 3.1.1.3
2. Water + DG(20:0/18:1(11Z)/0:0) => Arachidic acid + Hydrogen Ion + MG(0:0/18:1(11Z)/0:0); catalyst: diglyceride lipase (?); EC 3.1.1.34/3.1.1.79
3. MG(0:0/18:1(11Z)/0:0) => MG(18:1(11Z)/0:0/0:0); spontaneous
4. Water + MG(18:1(11Z)/0:0/0:0) => Glycerol + Hydrogen Ion + cis-Vaccenic acid; catalyst: acylhydrolase (DSEL); EC 3.1.1.23
5. Glycerol + Adenosine triphosphate <=> Adenosine diphosphate + Hydrogen Ion + Glycerol 3-phosphate; catalyst: glycerol kinase (NHO1); EC 2.7.1.30
6. Transport: Glycerol 3-phosphate [Cytosol] => Glycerol 3-phosphate [Mitochondrial Inner Membrane]; transporter: glycerol 3-phosphate transporter (?)
7. Glycerol 3-phosphate + an electron-transfer quinone => Glycerone phosphate + electron-transfer quinol; catalyst: glycerol-3-phosphate dehydrogenase (SDP6); EC 1.1.5.3

## Linked pathways
diacylglycerol and triacylglycerol biosynthesis via TG(20:0/18:1(11Z)/18:3(9Z,12Z,15Z))

## Proteins
glycerol kinase (NHO1, Q9M8L4); acylhydrolase (DSEL, O49523); glycerol 3-phosphate transporter (?, Z0Z000); glycerol-3-phosphate dehydrogenase (SDP6, Q9SS48); diglyceride lipase (?, Z0Z000); triacylglycerol lipase (SDP1, Q9LZA6)

## Metabolites
Adenosine diphosphate; Adenosine triphosphate; Alpha-Linolenic acid; Arachidic acid; DG(20:0/18:1(11Z)/0:0); Glycerol; Glycerol 3-phosphate; Glycerone phosphate; Hydrogen Ion; MG(0:0/18:1(11Z)/0:0); MG(18:1(11Z)/0:0/0:0); TG(20:0/18:1(11Z)/18:3(9Z,12Z,15Z)); Water; an electron-transfer quinone; cis-Vaccenic acid; electron-transfer quinol

## Summary
In higher plants, the primary seed storage reserve is triacylglycerol rather than carbohydrates. Thus, triacylglycerol degradation is an important pathway from which plants obtain energy for growth. First, triacylglycerol lipase, an enzyme localized to the oil body (storage vacuole) membrane, catalyzes the conversion of a triglyceride into a 1,2-diglyceride. Second, the predicted enzyme diglyceride lipase (coloured orange in the image) is theorized to catalyze the conversion of a 1,2-diglyceride iinto a 2-acylglycerol. Third, a 2-acylglycerol is spontaneously converted into a 1-monoglyceride. Fourth, acylhydrolase catalyzes the conversion of a 1-monoglyceride into glycerol. Fifth, glycerol kinase catalyzes the conversion of glycerol into glycerol 3-phosphate. Sixth, glycerol-3-phosphate dehydrogenase (coloured dark green in the image), localized to the mitochondrial inner membrane, catalyzes the conversion of glycerol 3-phosphate into glycerone phosphate.

## References
PMID 22303259, PMID 21477884, PMID 14756771, PMID 12586344